Tryptophan metabolism in Coprobacter fastidiosus (metagenomic species pangenome msp_0139)
Subsystem of Gut microbiome atlas model msp_0139, a genome-scale metabolic model of Coprobacter fastidiosus (metagenomic species pangenome msp_0139). It holds 13 reactions.
The model file names no subsystems; reactions are grouped by the subsystem or pathway that their identifiers have in BiGG, VMH, KEGG or MetaCyc, so a group may be only a fragment of its pathway.

1. L-tryptophan:oxygen 2,3-oxidoreductase (decyclizing) (rxn00478), EC 1.13.11.11, 1.13.11.52
   O2 + L-Tryptophan -> N-Formylkynurenine  (cytosol)

2. N-Formyl-L-kynurenine amidohydrolase (rxn01437), EC 3.5.1.9
   H2O + N-Formylkynurenine <-> Formate + H+ + L-Kynurenine  (cytosol)

3. N-Formylanthranilate amidohydrolase (rxn00729), EC 3.5.1.9
   H2O + Formylanthranilate <-> Formate + H+ + Anthranilate  (cytosol)

4. Aryl-formylamine amidohydrolase (rxn03362), EC 3.5.1.9
   H2O + 5-Hydroxy-N-formylkynurenine <-> Formate + H+ + 5-Hydroxykynurenine  (cytosol)

5. L-Tryptophan:oxygen 2-oxidoreductase(decarboxylating) (rxn00479), EC 1.13.12.3
   O2 + L-Tryptophan -> H2O + CO2 + Indole-3-acetamide  (cytosol)

6. Indole-3-acetamide hydro-lyase (rxn02823), EC 4.2.1.84
   Indole-3-acetamide -> H2O + 3-Indoleacetonitrile  (cytosol)

7. 3-Indoleacetonitrile aminohydrolase (rxn02219), EC 3.5.5.1
   2 H2O + 3-Indoleacetonitrile <-> NH3 + Indoleacetate  (cytosol)

8. Indole-3-acetaldehyde:NAD+ oxidoreductase (rxn01937), EC 1.2.1.3
   H2O + NAD + Indoleacetaldehyde -> NADH + 2 H+ + Indoleacetate  (cytosol)

9. 5-hydroxy-L-tryptophan:oxygen 2,3-dioxygenase (indole-decyclizing) (rxn01949), EC 1.13.11.52
   O2 + 5-Hydroxy-L-tryptophan -> 5-Hydroxy-N-formylkynurenine  (cytosol)

10. 5-hydroxytryptamine:oxygen 2,3-dioxygenase (indole-decyclizing) (rxn02082), EC 1.13.11.52
   O2 + Serotonin -> Formyl-5-hydroxykynurenamine  (cytosol)

11. melatonin:oxygen 2,3-dioxygenase (indole-decyclizing) (rxn02592), EC 1.13.11.52
   O2 + Melatonin -> Formyl-N-acetyl-5-methoxykynurenamine  (cytosol)

12. 5-Hydroxyindoleacetaldehyde:NAD+ oxidoreductase (rxn03354), EC 1.2.1.3
   H2O + NAD + 5-Hydroxyindoleacetaldehyde -> NADH + 2 H+ + 5-Hydroxyindoleacetate  (cytosol)

13. Hydorogen-peroxide:hydrogen-peroxide oxidoreductase (rxn11962), EC 1.11.1.6
   4 O2 + 2 3-Hydroxyanthranilate -> 2 H2O2 + 2 O2- + Cinnavalininate  (cytosol)